muropeptide degradation in an organism or community that the file does not name
Subsystem of bin_169 (David-Lee86/min-com-choc), a genome-scale metabolic model of an organism or community that the file does not name. It holds 4 reactions and 6 genes.

- L-alanyl-γ-D-glutamyl-meso-2,6-diaminopimeloyl-D-alanine + H2O -> L-alanyl-γ-D-glutamyl-meso-diaminopimelate + D-alanine in the cytosol. L-lysyl-D-alanine carboxypeptidase, encoded by (bin_169_contig73_22626_23087_+) or (bin_169_contig16_3440_4015_-) or (bin_169_contig65_12202_13068_+) or (bin_169_contig59_60606_61454_-).
- L-alanyl-γ-D-glutamyl-meso-diaminopimelate + H2O -> L-alanyl-D-glutamate + meso-diaminopimelate in the cytosol. RXN0-961, no gene assigned.
- L-alanyl-D-glutamate -> L-alanyl-L-glutamate in the cytosol. L-alanyl-gamma-glutamate epimerase, encoded by (bin_169_contig48_206120_207085_-) or (bin_169_contig62_26309_27295_-).
- L-alanyl-L-glutamate + H2O -> L-alanine + L-glutamate in the cytosol. L-alanyl-gamma-L-glutamate peptidase, no gene assigned.